filtered-Reactions.tbl (DriesClose/Validation-PaRMMoSaHN): pyruvate fermentation to (R)-acetoin I
Organism: an organism or community that the file does not name
8 reactions and 6 genes.

1. (R)-Acetoin:NAD+ oxidoreductase (rxn15373_c0), EC 1.1.1.303
   NAD + (-)-acetoin <=> H+ + NADH + DTYL  (cytosol)
   Genes: EABAIN_00235

2. pyruvate:pyruvate acetaldehydetransferase (decarboxylating) (rxn00003_c0), EC 2.2.1.6, 4.1.3.18
   H+ + 2 Pyruvate => CO2 + ALCTT  (cytosol)
   Genes: (EABAIN_06315 or EABAIN_06475 or EABAIN_11345) and EABAIN_06480
   KEGG R00006; MetaNetX MNXR106335

3. 2-Acetolactate pyruvate-lyase (carboxylating) (rxn02185_c0), EC 2.2.1.6, 4.1.3.18
   ALCTT + TPP <=> Pyruvate + 2-Hydroxyethyl-ThPP  (cytosol)
   Genes: (EABAIN_06315 or EABAIN_06475 or EABAIN_11345) and EABAIN_06480
   KEGG R03050; MetaNetX MNXR107912

4. pyruvate:thiamin diphosphate acetaldehydetransferase (decarboxylating) (rxn00011_c0), EC 2.2.1.6, 4.1.3.18
   H+ + Pyruvate + TPP => CO2 + 2-Hydroxyethyl-ThPP  (cytosol)
   Genes: EABAIN_00235 and (EABAIN_00240 or EABAIN_06480) and (EABAIN_06315 or EABAIN_06475 or EABAIN_11345)
   KEGG R00014; MetaNetX MNXR102428

5. (S)-2-Aceto-2-hydroxybutanoate pyruvate-lyase (carboxylating) (rxn03194_c0), EC 2.2.1.6, 4.1.3.18
   2-Hydroxyethyl-ThPP + 2-Oxobutyrate <=> TPP + 2-Aceto-2-hydroxybutanoate  (cytosol)
   Genes: (EABAIN_06315 or EABAIN_06475 or EABAIN_11345) and EABAIN_06480

6. (S)-2-Acetolactate pyruvate-lyase (carboxylating) (rxn15491_c0), EC 2.2.1.6, 4.1.3.18
   TPP + (2S)-2-hydroxy-2-methyl-3-oxobutanoate <=> Pyruvate + 2-Hydroxyethyl-ThPP  (cytosol)
   Genes: (EABAIN_06315 or EABAIN_06475 or EABAIN_11345) and EABAIN_06480

7. pyruvate:2-oxobutanoate acetaldehydetransferase (decarboxylating) (rxn08043_c0), EC 2.2.1.6, 4.1.3.18
   H+ + Pyruvate + 2-Oxobutyrate => CO2 + 2-Aceto-2-hydroxybutanoate  (cytosol)
   Genes: (EABAIN_06315 or EABAIN_06475 or EABAIN_11345) and EABAIN_06480

8. pyruvate:pyruvate acetaldehydetransferase (decarboxylating) (rxn15021_c0), EC 2.2.1.6, 4.1.3.18
   H+ + 2 Pyruvate => CO2 + (2S)-2-hydroxy-2-methyl-3-oxobutanoate  (cytosol)
   Genes: (EABAIN_06315 or EABAIN_06475 or EABAIN_11345) and EABAIN_06480

Genes: EABAIN_06315, EABAIN_06475, EABAIN_11345, EABAIN_06480, EABAIN_00235, EABAIN_00240